One subsystem of 262727.7 (emmamglass/PATHGENN), a genome-scale metabolic model of Haemophilus influenzae R2846: 3 reactions and 4 genes.
The model file names no subsystems; reactions are grouped by the subsystem or pathway that their identifiers have in BiGG, VMH, KEGG or MetaCyc, so a group may be only a fragment of its pathway.
Identifiers like cpor:BED41_07550 are KEGG genes, often of other species, which seem to stand in for this genome's matching genes.

reaction | equation | compartment | EC | gene rule | PMID
UDP-N-acetylmuramate:L-alanine ligase (ADP-forming) | UDP-MurNAc + ATP + L-Alanine → UDP-N-acetylmuramoyl-L-alanine + ADP + Phosphate + H+ | cytosol | 6.3.2.8 | cpor:BED41_07550 or hit:NTHI1307 | -
UDP-N-acetylmuramoyl-L-alanine:D-glutamate ligase(ADP-forming) | UDP-N-acetylmuramoyl-L-alanine + ATP + D-Glutamate → UDP-N-acetylmuramoyl-L-alanyl-D-glutamate + ADP + Phosphate + H+ | cytosol | 6.3.2.9 | hit:NTHI1303 | -
Glutamate Racemase | L-Glutamate ⇌ D-Glutamate | cytosol | 5.1.1.3 | hie:R2846_0651 | -

Subsystem: D-Glutamine and D-glutamate metabolism